One subsystem of Path2Models BMID000000141718, a genome-scale metabolic model of Rhizobium meliloti (strain 1021): 1 reaction and 4 genes.
The model assigns no subsystems; reactions are grouped by the KEGG pathway of their KEGG reaction, so a group may be only a fragment of its pathway. Arrows are two-way because the pipeline did not curate directions.

1. Acetyl-CoA:carbon-dioxide ligase (ADP-forming), EC 6.4.1.2
   H(+) + malonyl-CoA(5-) + ADP + phosphate <=> acetyl-CoA(4-) + ATP + bicarbonate  (intracellular)
   Genes: SMc00690 or SMc01344 or SMc01345 or SMc02764

Genes: SMc00690, SMc01344, SMc01345, SMc02764

Subsystem: Aflatoxin biosynthesis